Viral life cycle - HIV-1 - Salmonella enterica subsp. enterica serovar Typhimurium ST4/74
KEGG pathway seb03250
Organism: Salmonella enterica subsp. enterica serovar Typhimurium ST4/74 (Prokaryotes > Bacteria > Enterobacteria > Salmonella)
The steps and any description are KEGG's general ones. This genome's genes are matched to them by orthology.
Class: Genetic Information Processing > Information processing in viruses

Genes
- ppia (STM474_3639): Peptidyl-prolyl cis-trans isomerase A [K03767; EC 5.2.1.8]
